Lactobacillus acidophilus 30SC (Tjmoutinho/Lactobacillus): Glycolysis / Gluconeogenesis
Organism: Lactobacillus acidophilus 30SC
17 reactions and 24 genes.
The model file names no subsystems; reactions are grouped by the subsystem or pathway that their identifiers have in BiGG, VMH, KEGG or MetaCyc, so a group may be only a fragment of its pathway.

1. ATP:oxaloacetate carboxy-lyase (transphosphorylating;phosphoenolpyruvate-forming) (rxn00247_c), EC 4.1.1.49
   ATP + Oxaloacetate -> ADP + CO2 + Phosphoenolpyruvate  (cytosol)
   Genes: 891391_._3_._peg_._480

2. ITP:oxaloacetate carboxy-lyase (adding ITP; phosphoenolpyruvate-forming) (rxn00519_c), EC 4.1.1.32
   Oxaloacetate + ITP <-> CO2 + Phosphoenolpyruvate + IDP  (cytosol)
   Genes: 891391_._3_._peg_._935

3. ATP:pyruvate 2-O-phosphotransferase (rxn00148_c), EC 2.7.1.40
   ATP + Pyruvate <-> ADP + Phosphoenolpyruvate + H+  (cytosol)
   Genes: 891391_._3_._peg_._954

4. 2-phospho-D-glycerate hydro-lyase (phosphoenolpyruvate-forming) (rxn00459_c), EC 4.2.1.11
   2-Phospho-D-glycerate <-> H2O + Phosphoenolpyruvate  (cytosol)
   Genes: 891391_._3_._peg_._522 or 891391_._3_._peg_._890

5. Salicin 6-phosphate glucohydrolase (rxn03482_c), EC 3.2.1.86
   H2O + Salicin-6P -> beta-D-Glucose 6-phosphate + Saligenin  (cytosol)
   Genes: (891391_._3_._peg_._217 or 891391_._3_._peg_._722 or 891391_._3_._peg_._868 or 891391_._3_._peg_._880 or 891391_._3_._peg_._884) or (891391_._3_._peg_._217 or 891391_._3_._peg_._722 or 891391_._3_._peg_._868 or 891391_._3_._peg_._880 or 891391_._3_._peg_._884)

6. beta-D-Glucose 6-phosphate ketol-isomerase (rxn02380_c), EC 5.3.1.9
   beta-D-Glucose 6-phosphate <-> D-fructose-6-phosphate  (cytosol)
   Genes: 891391_._3_._peg_._743

7. alpha-D-Glucose 6-phosphate ketol-isomerase (rxn01977_c), EC 5.1.3.15, 5.3.1.9
   D-glucose-6-phosphate <-> beta-D-Glucose 6-phosphate  (cytosol)
   Genes: 891391_._3_._peg_._743

8. D-Glyceraldehyde-3-phosphate:NAD+ oxidoreductase(phosphorylating) (rxn00781_c), EC 1.2.1.12, 1.2.1.59
   NAD + Phosphate + Glyceraldehyde3-phosphate <-> NADH + H+ + 1,3-Bisphospho-D-glycerate  (cytosol)
   Genes: 891391_._3_._peg_._690

9. ATP:3-phospho-D-glycerate 1-phosphotransferase (rxn01100_c), EC 2.7.2.3
   ATP + 3-Phosphoglycerate <-> ADP + 1,3-Bisphospho-D-glycerate  (cytosol)
   Genes: 891391_._3_._peg_._691

10. GTP:oxaloacetate carboxy-lyase (adding GTP;phosphoenolpyruvate-forming) (rxn00305_c), EC 4.1.1.32
   Oxaloacetate + GTP -> CO2 + GDP + Phosphoenolpyruvate  (cytosol)
   Genes: 891391_._3_._peg_._935

11. (S)-Lactate:NAD+ oxidoreductase (rxn00499_c), EC 1.1.1.27
   NAD + L-Lactate <-> NADH + Pyruvate + H+  (cytosol)
   Genes: (891391_._3_._peg_._1617 or 891391_._3_._peg_._254 or 891391_._3_._peg_._904) or (891391_._3_._peg_._1617 or 891391_._3_._peg_._254 or 891391_._3_._peg_._904)

12. D-glyceraldehyde-3-phosphate aldose-ketose-isomerase (rxn00747_c), EC 5.3.1.1
   Glyceraldehyde3-phosphate <-> Glycerone-phosphate  (cytosol)
   Genes: 891391_._3_._peg_._692

13. Arbutin 6-phosphate glucohydrolase (rxn03481_c), EC 3.2.1.86
   H2O + Arbutin-6P -> Quinol + beta-D-Glucose 6-phosphate  (cytosol)
   Genes: (891391_._3_._peg_._217 or 891391_._3_._peg_._722 or 891391_._3_._peg_._868 or 891391_._3_._peg_._880 or 891391_._3_._peg_._884) or (891391_._3_._peg_._217 or 891391_._3_._peg_._722 or 891391_._3_._peg_._868 or 891391_._3_._peg_._880 or 891391_._3_._peg_._884)

14. 2-Phospho-D-glycerate 2,3-phosphomutase (rxn01106_c), EC 5.4.2.1, 5.4.2.11, 5.4.2.12
   2-Phospho-D-glycerate <-> 3-Phosphoglycerate  (cytosol)
   Genes: 891391_._3_._peg_._177 or 891391_._3_._peg_._336

15. Ethanol:NAD+ oxidoreductase (rxn00543_c), EC 1.1.1.1, 1.1.1.71
   NAD + Ethanol <-> NADH + H+ + Acetaldehyde  (cytosol)
   Genes: (891391_._3_._peg_._1157 or 891391_._3_._peg_._470 or 891391_._3_._peg_._863) or (891391_._3_._peg_._1157 or 891391_._3_._peg_._470 or 891391_._3_._peg_._863)

16. alpha-D-Glucose 1-phosphate 1,6-phosphomutase (rxn00704_c), EC 5.4.2.2, 5.4.2.5
   Glucose-1-phosphate <-> D-glucose-6-phosphate  (cytosol)
   Genes: 891391_._3_._peg_._1996

17. D-glucose 1-epimerase (rxn01171_c), EC 5.1.3.3
   D-Glucose <-> beta-D-Glucose  (cytosol)
   Genes: 891391_._3_._peg_._1583